AGORA2 Enterococcus faecium EnGen0316: Glutathione metabolism
Organism: Enterococcus faecium EnGen0316
8 reactions and 12 genes.

1. Alanyl Aminopeptidase (Cys-Gly) (AMPTASECG), EC 3.4.11.1, 3.4.11.2, 3.4.11.23, 3.4.13.-, 3.4.13.18
   L-cysteinylglycine + H2O → L-cysteine + Glycine  (cytosol)
   Genes: UKG_RS08115 or UKG_RS07595 or UKG_RS12835

2. Gamma-Glutamylcysteine Synthetase (GLUCYS), EC 6.3.2.2
   ATP + L-cysteine + L-glutamate → ADP + gamma-L-Glutamyl-L-cysteine + H+ + phosphate  (cytosol)
   Genes: UKG_RS04500

3. Glutathione Synthetase (GTHS), EC 6.3.2.3
   ATP + gamma-L-Glutamyl-L-cysteine + Glycine → ADP + Reduced glutathione + H+ + phosphate  (cytosol)
   Genes: UKG_RS04500

4. glutathione:NADP+ oxidoreductase (CoA-acylating) (GLTNOR)
   CoA + Reduced glutathione + NADP+ ⇌ CoA-glutathione + NADPH  (cytosol)
   Genes: UKG_RS13435 or UKG_RS05815 or E6A31_RS09565 [WP_002287759.1] or E6A31_RS01620 [WP_002294648.1]

5. Glutathione: 15-HPETE oxidoreductase (GOR)
   15(S)-HPETE(1-) + 2 Reduced glutathione ⇌ Oxidized glutathione + H2O + (15S)-15-Hydroxy-5,8,11-cis-13-trans-eicosatetraenoate  (cytosol)
   Genes: E6A31_RS02015 [WP_002289440.1]

6. glutathione disulfide reductase (GTHRD), EC 1.8.1.7
   2 Reduced glutathione + NADP+ ⇌ Oxidized glutathione + H+ + NADPH  (cytosol)
   Genes: UKG_RS10060 or E6A31_RS05395 [WP_002289757.1]

7. Glutathione Peroxidase (GTHP), EC 1.11.1.9
   2 Reduced glutathione + Hydrogen peroxide → Oxidized glutathione + 2 H2O  (cytosol)
   Genes: E6A31_RS02015 [WP_002289440.1] or E6A31_RS02015 [WP_002289440.1]

8. trypanothione:hydroperoxide oxidoreductase (TPTHOR)
   N1,N8-Bis(glutathionyl)spermidine + Hydroperoxide ⇌ H2O + ROH + Trypanothione disulfide  (cytosol)
   Genes: ahpC [WP_002288178.1]

Genes: UKG_RS08115, UKG_RS07595, UKG_RS12835, UKG_RS13435, UKG_RS05815, E6A31_RS09565, E6A31_RS01620, UKG_RS04500, E6A31_RS02015, UKG_RS10060, E6A31_RS05395, ahpC